A KEGG organism pathway
Organism: Betaproteobacteria bacterium UKL13-2 (Prokaryotes > Bacteria > Betaproteobacteria > unclassified Betaproteobacteria)
Genes are placed on KEGG's reference pathway by orthology. The organism may not use every step.

Reactions:
L-Aspartate => 4-Phospho-L-aspartate. ATP + L-Aspartate <=> ADP + 4-Phospho-L-aspartate (R00480, EC 2.7.2.4). Catalysed by aspartate kinase: AEM42_11745.
Sulfate => Adenylyl sulfate. ATP + Sulfate <=> Diphosphate + Adenylyl sulfate (R00529, EC 2.7.7.4). Catalysed by sulfate adenylyltransferase subunit 1: AEM42_10550; sulfate adenylyltransferase subunit 2: AEM42_10555.
Pyruvate + L-Aspartate 4-semialdehyde => (2S,4S)-4-Hydroxy-2,3,4,5-tetrahydrodipicolinate. L-Aspartate 4-semialdehyde + Pyruvate <=> (2S,4S)-4-Hydroxy-2,3,4,5-tetrahydrodipicolinate + H2O (R10147, EC 4.3.3.7). Catalysed by 4-hydroxy-tetrahydrodipicolinate synthase: AEM42_13615.
(2S,4S)-4-Hydroxy-2,3,4,5-tetrahydrodipicolinate => 2,3,4,5-Tetrahydrodipicolinate. 2,3,4,5-Tetrahydrodipicolinate + NAD+ + H2O <=> (2S,4S)-4-Hydroxy-2,3,4,5-tetrahydrodipicolinate + NADH + H+ (R04198, EC 1.17.1.8). Catalysed by 4-hydroxy-tetrahydrodipicolinate reductase: AEM42_05885.
(2S,4S)-4-Hydroxy-2,3,4,5-tetrahydrodipicolinate => 2,3,4,5-Tetrahydrodipicolinate. 2,3,4,5-Tetrahydrodipicolinate + NADP+ + H2O <=> (2S,4S)-4-Hydroxy-2,3,4,5-tetrahydrodipicolinate + NADPH + H+ (R04199, EC 1.17.1.8). Catalysed by 4-hydroxy-tetrahydrodipicolinate reductase: AEM42_05885.

Other genes on the map:
AEM42_06250: aspartate-semialdehyde dehydrogenase [K00133; EC 1.2.1.11]

Name of this pathway: Monobactam biosynthesis - Betaproteobacteria bacterium UKL13-2
KEGG pathway beb00261
Class: Metabolism > Biosynthesis of other secondary metabolites
